Pathway: Flagellar assembly - Helicobacter pylori Cuz20
KEGG pathway hpu02040
Organism: Helicobacter pylori Cuz20 (Prokaryotes > Bacteria > Campylobacterota > Helicobacter)
Derived from the reference map by orthology, which does not show that the pathway is active here.
Class: Cellular Processes > Cell motility

## Genes
* fliE (HPCU_07975): flagellar hook-basal body protein FliE [K02408]
* fliF (HPCU_02070): flagellar MS-ring protein [K02409]
* fliG (HPCU_02075): flagellar motor switch protein G [K02410]
* fliH (HPCU_02080): flagellar assembly protein H [K02411]
* fliI (HPCU_07150): flagellum-specific ATP synthase [K02412; EC 7.4.2.8]
* HPCU_04775: hypothetical protein [K02414]
* fliL (HPCU_04280): flagellar basal body-associated protein FliL [K02415]
* fliM (HPCU_02415): flagellar motor switch protein FliM [K02416]
* HPCU_03185: flagellar motor switch protein [K02417]
* HPCU_02420: flagellar motor switch protein FliY [K02417]
* fliP (HPCU_03680): flagellar biosynthesis protein FliP [K02419]
* fliQ (HPCU_07145): flagellar biosynthesis protein FliQ [K02420]
* fliR (HPCU_00820): flagellar biosynthesis protein FliR [K02421]
* flhA (HPCU_02365): flagellar biosynthesis protein FlhA [K02400]
* flhB (HPCU_04095): flagellar biosynthesis protein FlhB [K02401]
* flgA (HPCU_07445): flagellar basal body P-ring biosynthesis protein FlgA [K02386]
* flgB (HPCU_07985): flagellar basal body rod protein FlgB [K02387]
* flgC (HPCU_07980): flagellar basal body rod protein FlgC [K02388]
* flgD (HPCU_04780): flagellar basal body rod modification protein [K02389]
* flgE (HPCU_04785): flagellar hook protein FlgE [K02390]
* flgE (HPCU_04620): flagellar hook protein FlgE [K02390]
* HPCU_02105: flagellar basal-body rod protein [K02391]
* flgG (HPCU_08110): flagellar basal body rod protein FlgG [K02392]
* flgH (HPCU_01950): flagellar basal body L-ring protein [K02393]
* flgI (HPCU_01555): flagellar basal body P-ring protein [K02394]
* HPCU_01550: hypothetical protein [K02395]
* flgK (HPCU_05675): flagellar hook-associated protein FlgK [K02396]
* flgL (HPCU_01810): flagellar hook-associated protein FlgL [K02397]
* HPCU_04430: hypothetical protein [K09860]
* HPCU_03290: flagellin A [K02406]
* HPCU_00545: flagellin B [K02406]
* fliD (HPCU_04010): flagellar capping protein [K02407]
* fliS (HPCU_04015): flagellar protein FliS [K02422]
* HPCU_04315: flagellar motor protein MotA [K02556]
* motB (HPCU_04320): flagellar motor protein MotB [K02557]
* HPCU_04950: ABC-type polar amino acid transport,periplasmic component [K02424]
* HPCU_00405: RNA polymerase sigma factor RpoD [K03086]
* HPCU_03830: RNA polymerase factor sigma-54 [K03092]
* fliA (HPCU_02410): flagellar biosynthesis sigma factor [K02405]
